Biosynthesis of secondary metabolites - Candidatus Methylacidiphilum fumarolicum (part 2 of 2)
KEGG pathway mfh01110
Organism: Candidatus Methylacidiphilum fumarolicum (Prokaryotes > Bacteria > Verrucomicrobiota > Methylacidiphilum)
Genes are placed on KEGG's reference pathway by orthology. The organism may not use every step.

[Further reactions]
  L-Methionine <=> S-Adenosyl-L-methionine. Orthophosphate + Diphosphate + S-Adenosyl-L-methionine <=> ATP + L-Methionine + H2O (R00177, EC 2.5.1.6). Catalysed by S-adenosylmethionine synthetase: metK (MFUM_0940).
  Prephenate <=> Phenylpyruvate. Prephenate <=> Phenylpyruvate + H2O + CO2 (R01373, EC 4.2.1.51). Catalysed by chorismate mutase / prephenate dehydratase: MFUM_1159.
  Phenylpyruvate <=> L-Phenylalanine. L-Phenylalanine + 2-Oxoglutarate <=> Phenylpyruvate + L-Glutamate (R00694, EC 2.6.1.1, 2.6.1.9). Catalysed by aspartate aminotransferase: aspC (MFUM_1643); histidinol-phosphate aminotransferase: hisC.
  Fe-coproporphyrin III <=> Heme. Fe-coproporphyrin III + 2 Hydrogen peroxide <=> Heme + 2 CO2 + 4 H2O (R11522, EC 1.3.98.5). Catalysed by hydrogen peroxide-dependent heme synthase: ywfI (MFUM_1107).
  L-Arogenate <=> L-Phenylalanine. L-Arogenate <=> L-Phenylalanine + H2O + CO2 (R00691, EC 4.2.1.51). Catalysed by chorismate mutase / prephenate dehydratase: MFUM_1159.
  trans,trans-Farnesyl diphosphate <=> di-trans,poly-cis-Undecaprenyl diphosphate. trans,trans-Farnesyl diphosphate + 8 Isopentenyl diphosphate <=> di-trans,poly-cis-Undecaprenyl diphosphate + 8 Diphosphate (R06447, EC 2.5.1.31). Catalysed by undecaprenyl diphosphate synthase: ispU (MFUM_0011).
  trans,trans-Farnesyl diphosphate <=> all-trans-Octaprenyl diphosphate. trans,trans-Farnesyl diphosphate + 5 Isopentenyl diphosphate <=> all-trans-Octaprenyl diphosphate + 5 Diphosphate (R09248, EC 2.5.1.90). Catalysed by octaprenyl-diphosphate synthase: MFUM_1114.
  Acyl-carrier protein + Malonyl-CoA <=> Malonyl-[acyl-carrier protein]. Malonyl-CoA + Acyl-carrier protein <=> CoA + Malonyl-[acyl-carrier protein] (R01626, EC 2.3.1.39). Catalysed by [acyl-carrier-protein] S-malonyltransferase: MFUM_0695.
  Acetyl-CoA <=> Malonyl-CoA. ATP + Acetyl-CoA + HCO3- <=> ADP + Orthophosphate + Malonyl-CoA (R00742, EC 6.4.1.2). Catalysed by acetyl-CoA carboxylase, biotin carboxylase subunit: accC (MFUM_2090); acetyl-CoA carboxylase carboxyl transferase subunit alpha: accA (MFUM_0844); acetyl-CoA carboxylase carboxyl transferase subunit beta: accD (MFUM_0825); acetyl-CoA carboxylase biotin carboxyl carrier protein: MFUM_0855.
  Acetate <=> Acetyl-CoA. ATP + Acetate + CoA <=> AMP + Diphosphate + Acetyl-CoA (R00235, EC 6.2.1.1). Catalysed by acetyl-CoA synthetase: acsA (MFUM_2288).
  cis-beta-D-Glucosyl-2-hydroxycinnamate <=> cis-2-Hydroxycinnamate. cis-beta-D-Glucosyl-2-hydroxycinnamate + H2O <=> cis-2-Hydroxycinnamate + D-Glucose (R04998, EC 3.2.1.21). Catalysed by beta-glucosidase: bglX (MFUM_2285).
  Malonyl-CoA <=> Dodecanoyl-[acyl-carrier protein]. Malonyl-CoA + Acetyl-CoA <=> Dodecanoyl-[acyl-carrier protein] (R11671). Catalysed by 3-oxoacyl-[acyl-carrier protein] reductase: fabG (MFUM_0694), fabG (MFUM_1817); enoyl-[acyl-carrier protein] reductase I: fabI (MFUM_0862); [acyl-carrier-protein] S-malonyltransferase: MFUM_0695.
  4-Hydroxybenzoyl-CoA <=> 4-Hydroxybenzoate. 4-Hydroxybenzoyl-CoA + H2O <=> 4-Hydroxybenzoate + CoA (R01301, EC 3.1.2.23). Catalysed by 4-hydroxybenzoyl-CoA thioesterase: fcbC (MFUM_0617).
  L-Aspartate <=> Oxaloacetate. L-Aspartate + 2-Oxoglutarate <=> Oxaloacetate + L-Glutamate (R00355, EC 2.6.1.1). Catalysed by aspartate aminotransferase: aspC.
  Oxaloacetate <=> Phosphoenolpyruvate. ATP + Oxaloacetate <=> ADP + Phosphoenolpyruvate + CO2 (R00341, EC 4.1.1.49). Catalysed by phosphoenolpyruvate carboxykinase (ATP): pckA (MFUM_1082).
  Pyruvate <=> Phosphoenolpyruvate. ATP + Pyruvate + H2O <=> AMP + Phosphoenolpyruvate + Orthophosphate (R00199, EC 2.7.9.2). Catalysed by pyruvate, water dikinase: ppsA (MFUM_0017), ppsA (MFUM_1602).
  Pyruvate <=> Phosphoenolpyruvate. ATP + Pyruvate <=> ADP + Phosphoenolpyruvate (R00200, EC 2.7.1.40). Catalysed by pyruvate kinase: MFUM_0089, MFUM_2422.
  Pyruvate <=> Acetyl-CoA. Pyruvate + CoA + NAD+ <=> Acetyl-CoA + CO2 + NADH + H+ (R00209, EC 1.2.1.104). Catalysed by pyruvate dehydrogenase E1 component subunit alpha: pdhA (MFUM_1197); pyruvate dehydrogenase E1 component subunit beta: MFUM_1196; dihydrolipoyl dehydrogenase: lpd; pyruvate dehydrogenase E2 component (dihydrolipoyllysine-residue acetyltransferase): pdhC (MFUM_1193).
  Pyruvate <=> Acetyl-CoA. 2 Reduced ferredoxin + Acetyl-CoA + CO2 + 2 H+ <=> 2 Oxidized ferredoxin + Pyruvate + CoA (R01196, EC 1.2.7.1). Catalysed by pyruvate-ferredoxin/flavodoxin oxidoreductase: ydbK (MFUM_2416).
  4-Coumarate <=> 4-Hydroxystyrene. 4-Coumarate <=> 4-Hydroxystyrene + CO2 (R02952, EC 4.1.1.102). Catalysed by flavin prenyltransferase: ubiX.
  L-Tyrosine <=> 3-(4-Hydroxyphenyl)pyruvate. L-Tyrosine + 2-Oxoglutarate <=> 3-(4-Hydroxyphenyl)pyruvate + L-Glutamate (R00734, EC 2.6.1.1, 2.6.1.9). Catalysed by aspartate aminotransferase: aspC; histidinol-phosphate aminotransferase: hisC.
  Dimethylallyl diphosphate <=> tRNA containing 6-isopentenyladenosine. Dimethylallyl diphosphate + tRNA adenine <=> Diphosphate + tRNA containing 6-isopentenyladenosine (R01122, EC 2.5.1.75). Catalysed by tRNA dimethylallyltransferase: miaA (MFUM_2229).
  Dimethylallyl diphosphate <=> 1-Hydroxy-2-methyl-2-butenyl 4-diphosphate. Dimethylallyl diphosphate + 2 Oxidized ferredoxin + H2O <=> 1-Hydroxy-2-methyl-2-butenyl 4-diphosphate + 2 Reduced ferredoxin + 2 H+ (R08210, EC 1.17.7.4). Catalysed by 4-hydroxy-3-methylbut-2-en-1-yl diphosphate reductase: ispH.
  Chorismate <=> 3-[(1-Carboxyvinyl)oxy]benzoate. Chorismate <=> 3-[(1-Carboxyvinyl)oxy]benzoate + H2O (R10666, EC 4.2.1.151). Catalysed by chorismate dehydratase: mqnA (MFUM_0406).
  3-[(1-Carboxyvinyl)oxy]benzoate <=> 6-Amino-6-deoxyfutalosine. S-Adenosyl-L-methionine + 3-[(1-Carboxyvinyl)oxy]benzoate + H2O <=> 6-Amino-6-deoxyfutalosine + L-Methionine + HCO3- (R10667, EC 2.5.1.120). Catalysed by aminodeoxyfutalosine synthase: mqnE (MFUM_0460).
  Dehypoxanthine futalosine <=> Cyclic dehypoxanthine futalosine. Dehypoxanthine futalosine + S-Adenosyl-L-methionine <=> Cyclic dehypoxanthine futalosine + 5'-Deoxyadenosine + L-Methionine (R08588, EC 1.21.98.1). Catalysed by cyclic dehypoxanthinyl futalosine synthase: mqnC (MFUM_0407).
  Cyclic dehypoxanthine futalosine <=> 1,4-Dihydroxy-6-naphthoate. Cyclic dehypoxanthine futalosine <=> 1,4-Dihydroxy-6-naphthoate + Glycerone (R08589, EC 4.1.99.29). Catalysed by 5,8-dihydroxy-2-naphthoate synthase: mqnD (MFUM_2442).
  Menaquinone <=> Menaquinol. Menaquinone + H+ + NADH <=> Menaquinol + NAD+ (R02964, EC 1.6.5.2). Catalysed by NAD(P)H dehydrogenase (quinone): wrbA (MFUM_1588), wrbA (MFUM_1600).
  6-Amino-6-deoxyfutalosine <=> Futalosine. 6-Amino-6-deoxyfutalosine + H2O <=> Futalosine + Ammonia (R10695, EC 3.5.4.40). Catalysed by aminodeoxyfutalosine deaminase: ssnA (MFUM_1747).
  Phylloquinol <=> Phylloquinone. Phylloquinone + NADH + H+ <=> Phylloquinol + NAD+ (R03816, EC 1.6.5.2). Catalysed by NAD(P)H dehydrogenase (quinone): wrbA.
  2-Oxoglutarate <=> Succinyl-CoA. 2-Oxoglutarate + CoA + NAD+ <=> Succinyl-CoA + CO2 + NADH + H+ (R08549, EC 1.2.1.105). Catalysed by 2-oxoglutarate dehydrogenase E1 component: sucA (MFUM_0076); dihydrolipoyl dehydrogenase: lpd; 2-oxoglutarate dehydrogenase E2 component (dihydrolipoamide succinyltransferase): sucB (MFUM_0077).
  L-Glutamate <=> L-Glutamyl 5-phosphate. ATP + L-Glutamate <=> ADP + L-Glutamyl 5-phosphate (R00239, EC 2.7.2.11). Catalysed by glutamate 5-kinase: proB (MFUM_1035).
  L-Glutamate <=> N-Acetyl-L-glutamate. Acetyl-CoA + L-Glutamate <=> CoA + N-Acetyl-L-glutamate (R00259, EC 2.3.1.1). Catalysed by glutamate N-acetyltransferase / amino-acid N-acetyltransferase: argJ (MFUM_0133); amino-acid N-acetyltransferase: MFUM_2161.
  N-Acetyl-L-glutamate <=> N-Acetyl-L-glutamate 5-phosphate. ATP + N-Acetyl-L-glutamate <=> ADP + N-Acetyl-L-glutamate 5-phosphate (R02649, EC 2.7.2.8). Catalysed by acetylglutamate kinase: argB (MFUM_0134).
  Heme <=> Heme O. Heme + H2O + trans,trans-Farnesyl diphosphate <=> Heme O + Diphosphate (R07411, EC 2.5.1.141). Catalysed by heme o synthase: ctaB (MFUM_1715).
  Heme O <=> Heme A. Heme O + H2O + 2 Acceptor <=> Heme A + 2 Reduced acceptor (R07412, EC 1.17.99.9). Catalysed by heme a synthase: ctaA (MFUM_1714).
  3-Phospho-D-glycerate <=> 3-Phospho-D-glyceroyl phosphate. ATP + 3-Phospho-D-glycerate <=> ADP + 3-Phospho-D-glyceroyl phosphate (R01512, EC 2.7.2.3). Catalysed by phosphoglycerate kinase: pgk (MFUM_1232).
  3-Phospho-D-glycerate <=> 3-Phosphonooxypyruvate. 3-Phospho-D-glycerate + NAD+ <=> 3-Phosphonooxypyruvate + NADH + H+ (R01513, EC 1.1.1.95). Catalysed by D-3-phosphoglycerate dehydrogenase / 2-oxoglutarate reductase: serA (MFUM_1487).
  L-Homocysteine <=> L-Methionine. 5-Methyltetrahydrofolate + L-Homocysteine <=> Tetrahydrofolate + L-Methionine (R00946, EC 2.1.1.13). Catalysed by methionine synthase / methylenetetrahydrofolate reductase (NADH): yitJ (MFUM_0880).
  2-(2'-Methylthio)ethylmalic acid <=> 3-(2'-Methylthio)ethylmalic acid (R08620, EC 4.2.1.170). Catalysed by 3-isopropylmalate/(R)-2-methylmalate dehydratase large subunit: leuC.
  2-Oxo-5-methylthiopentanoic acid <=> Homomethionine. 2-Oxo-5-methylthiopentanoic acid + L-Amino acid <=> Homomethionine + 2-Oxo acid (R08622, EC 2.6.1.-). Catalysed by branched-chain amino acid aminotransferase: ilvE.
  L-Homocysteine <=> L-Methionine. 5-Methyltetrahydropteroyltri-L-glutamate + L-Homocysteine <=> Tetrahydropteroyltri-L-glutamate + L-Methionine (R04405, EC 2.1.1.14). Catalysed by 5-methyltetrahydropteroyltriglutamate--homocysteine methyltransferase: metE (MFUM_2190).
  2-Phospho-D-glycerate <=> Phosphoenolpyruvate. 2-Phospho-D-glycerate <=> Phosphoenolpyruvate + H2O (R00658, EC 4.2.1.11). Catalysed by enolase 1/2/3: eno (MFUM_2140).
  2-Phospho-D-glycerate <=> 3-Phospho-D-glycerate (R01518, EC 5.4.2.11). Catalysed by 2,3-bisphosphoglycerate-dependent phosphoglycerate mutase: gpmA (MFUM_0792).
  Ammonia <=> L-Glutamine. L-Glutamine + H2O <=> L-Glutamate + Ammonia (R00256, EC 3.5.1.2, 6.3.5.5). Catalysed by carbamoyl-phosphate synthase large subunit: carB; carbamoyl-phosphate synthase small subunit: carA; phosphoribosylformylglycinamidine synthase subunit PurQ / glutaminase: purQ (MFUM_0122).
  L-Proline <=> (S)-1-Pyrroline-5-carboxylate. L-Proline + NAD+ <=> (S)-1-Pyrroline-5-carboxylate + NADH + H+ (R01248, EC 1.5.1.2). Catalysed by pyrroline-5-carboxylate reductase: proC (MFUM_2273).
  L-Proline <=> (S)-1-Pyrroline-5-carboxylate. L-Proline + NADP+ <=> (S)-1-Pyrroline-5-carboxylate + NADPH + H+ (R01251, EC 1.5.1.2). Catalysed by pyrroline-5-carboxylate reductase: proC.
  L-Proline <=> (S)-1-Pyrroline-5-carboxylate. L-Proline + Quinone <=> (S)-1-Pyrroline-5-carboxylate + Hydroquinone (R01253, EC 1.5.5.2). Catalysed by RHH-type transcriptional regulator, proline utilization regulon repressor / proline dehydrogenase / delta 1-pyrroline-5-carboxylate dehydrogenase: MFUM_1815.
  ATP + Glycerol <=> ADP + sn-Glycerol 3-phosphate (R00847, EC 2.7.1.30). Catalysed by glycerol kinase: glpK (MFUM_2000).
  CDP-diacylglycerol <=> Phosphatidylserine. CDP-diacylglycerol + L-Serine <=> CMP + Phosphatidylserine (R01800, EC 2.7.8.8). Catalysed by CDP-diacylglycerol---serine O-phosphatidyltransferase: MFUM_0014.
  Phosphatidylserine <=> Phosphatidylethanolamine. Phosphatidylserine <=> Phosphatidylethanolamine + CO2 (R02055, EC 4.1.1.65). Catalysed by phosphatidylserine decarboxylase: psd (MFUM_0013).
  Phosphatidate <=> CDP-diacylglycerol. CTP + Phosphatidate <=> Diphosphate + CDP-diacylglycerol (R01799, EC 2.7.7.41). Catalysed by phosphatidate cytidylyltransferase: MFUM_0012.
  Phosphatidate <=> 1-Acyl-sn-glycerol 3-phosphate. Phosphatidate + CoA <=> 1-Acyl-sn-glycerol 3-phosphate + Acyl-CoA (R02241, EC 2.3.1.51). Catalysed by 1-acyl-sn-glycerol-3-phosphate acyltransferase: MFUM_1252, MFUM_1920.
  L-Ornithine <=> L-Glutamate 5-semialdehyde. L-Ornithine + 2-Oxoglutarate <=> L-Glutamate 5-semialdehyde + L-Glutamate (R00667, EC 2.6.1.13). Catalysed by ornithine--oxo-acid transaminase: MFUM_1148.
  L-Glutamate 5-semialdehyde <=> L-Glutamyl 5-phosphate. L-Glutamate 5-semialdehyde + Orthophosphate + NADP+ <=> L-Glutamyl 5-phosphate + NADPH + H+ (R03313, EC 1.2.1.41). Catalysed by glutamate-5-semialdehyde dehydrogenase: proA (MFUM_1036).
  N-Acetyl-L-glutamate 5-semialdehyde <=> N-Acetyl-L-glutamate 5-phosphate. N-Acetyl-L-glutamate 5-semialdehyde + Orthophosphate + NADP+ <=> N-Acetyl-L-glutamate 5-phosphate + NADPH + H+ (R03443, EC 1.2.1.38). Catalysed by N-acetyl-gamma-glutamyl-phosphate reductase: argC (MFUM_0132).
  sn-Glycerol 3-phosphate <=> Glycerone phosphate. sn-Glycerol 3-phosphate + NAD+ <=> Glycerone phosphate + NADH + H+ (R00842, EC 1.1.1.94). Catalysed by glycerol-3-phosphate dehydrogenase (NAD(P)+): gpsA (MFUM_2277).
  sn-Glycerol 3-phosphate <=> Glycerone phosphate. sn-Glycerol 3-phosphate + NADP+ <=> Glycerone phosphate + NADPH + H+ (R00844, EC 1.1.1.94). Catalysed by glycerol-3-phosphate dehydrogenase (NAD(P)+): gpsA.
  sn-Glycerol 3-phosphate <=> 1-Acyl-sn-glycerol 3-phosphate. Acyl phosphate + sn-Glycerol 3-phosphate <=> 1-Acyl-sn-glycerol 3-phosphate + Orthophosphate (R12241, EC 2.3.1.275). Catalysed by acyl phosphate:glycerol-3-phosphate acyltransferase: plsY (MFUM_2276).
  D-Ribulose 5-phosphate <=> D-Xylulose 5-phosphate (R01529, EC 5.1.3.1). Catalysed by ribulose-phosphate 3-epimerase: MFUM_0601, rpe (MFUM_0799).
  2-Polyprenyl-6-methoxy-1,4-benzoquinone <=> 2-Polyprenyl-3-methyl-6-methoxy-1,4-benzoquinone. 2-Polyprenyl-6-methoxy-1,4-benzoquinone + S-Adenosyl-L-methionine <=> 2-Polyprenyl-3-methyl-6-methoxy-1,4-benzoquinone + S-Adenosyl-L-homocysteine (R08774). Catalysed by demethylmenaquinone methyltransferase / 2-methoxy-6-polyprenyl-1,4-benzoquinol methylase: menG.
  D-Fructose 6-phosphate <=> D-Fructose 1,6-bisphosphate. ATP + D-Fructose 6-phosphate <=> ADP + D-Fructose 1,6-bisphosphate (R00756, EC 2.7.1.11). Catalysed by ATP-dependent phosphofructokinase / diphosphate-dependent phosphofructokinase: pfkA (MFUM_0253).
  D-Fructose 1,6-bisphosphate <=> Glycerone phosphate + D-Glyceraldehyde 3-phosphate (R01068, EC 4.1.2.13). Catalysed by fructose-bisphosphate aldolase, class II: fba (MFUM_2164); fructose-bisphosphate aldolase / 6-deoxy-5-ketofructose 1-phosphate synthase: MFUM_0234.
  D-Glyceraldehyde 3-phosphate <=> Glycerone phosphate (R01015, EC 5.3.1.1). Catalysed by triosephosphate isomerase (TIM): tpiA (MFUM_1231).
  D-Glyceraldehyde 3-phosphate <=> 3-Phospho-D-glyceroyl phosphate. D-Glyceraldehyde 3-phosphate + Orthophosphate + NAD+ <=> 3-Phospho-D-glyceroyl phosphate + NADH + H+ (R01061, EC 1.2.1.12). Catalysed by glyceraldehyde 3-phosphate dehydrogenase (phosphorylating): gapA (MFUM_1233).
  D-Glyceraldehyde 3-phosphate + D-Fructose 6-phosphate <=> D-Erythrose 4-phosphate + D-Xylulose 5-phosphate. D-Fructose 6-phosphate + D-Glyceraldehyde 3-phosphate <=> D-Erythrose 4-phosphate + D-Xylulose 5-phosphate (R01067, EC 2.2.1.1). Catalysed by transketolase: tktB (MFUM_1492).
  D-Glyceraldehyde 3-phosphate + Sedoheptulose 7-phosphate <=> D-Xylulose 5-phosphate + D-Ribose 5-phosphate. Sedoheptulose 7-phosphate + D-Glyceraldehyde 3-phosphate <=> D-Ribose 5-phosphate + D-Xylulose 5-phosphate (R01641, EC 2.2.1.1). Catalysed by transketolase: tktB.
  D-Ribose 5-phosphate <=> 5-Phospho-alpha-D-ribose 1-diphosphate. ATP + D-Ribose 5-phosphate <=> AMP + 5-Phospho-alpha-D-ribose 1-diphosphate (R01049, EC 2.7.6.1). Catalysed by ribose-phosphate pyrophosphokinase: prs (MFUM_0936).
  D-Ribose 5-phosphate <=> D-Ribulose 5-phosphate (R01056, EC 5.3.1.6). Catalysed by ribose 5-phosphate isomerase B: ywlF (MFUM_2254).
  D-Glyceraldehyde 3-phosphate + Sedoheptulose 7-phosphate <=> D-Erythrose 4-phosphate + D-Fructose 6-phosphate. Sedoheptulose 7-phosphate + D-Glyceraldehyde 3-phosphate <=> D-Erythrose 4-phosphate + D-Fructose 6-phosphate (R08575, EC 2.2.1.2). Catalysed by transaldolase: tal (MFUM_1331), mipB (MFUM_1497).
  D-Fructose 6-phosphate <=> D-Fructose 1,6-bisphosphate. D-Fructose 1,6-bisphosphate + H2O <=> D-Fructose 6-phosphate + Orthophosphate (R00762, EC 3.1.3.11). Catalysed by fructose-1,6-bisphosphatase I / sedoheptulose-1,7-bisphosphatase: fbp (MFUM_1989); fructose-1,6-bisphosphatase II: glpX (MFUM_1635).
  D-Fructose 1,6-bisphosphate <=> 6-Deoxy-5-ketofructose 1-phosphate. Methylglyoxal + D-Fructose 1,6-bisphosphate <=> D-Glyceraldehyde 3-phosphate + 6-Deoxy-5-ketofructose 1-phosphate (R10049, EC 2.2.1.11). Catalysed by fructose-bisphosphate aldolase / 6-deoxy-5-ketofructose 1-phosphate synthase: MFUM_0234.
  D-Fructose 6-phosphate <=> D-Fructose 1,6-bisphosphate. Diphosphate + D-Fructose 6-phosphate <=> Orthophosphate + D-Fructose 1,6-bisphosphate (R00764, EC 2.7.1.90). Catalysed by ATP-dependent phosphofructokinase / diphosphate-dependent phosphofructokinase: pfkA.
  2-Oxoadipate <=> Glutaryl-CoA. 2-Oxoadipate + CoA + NAD+ <=> Glutaryl-CoA + CO2 + NADH + H+ (R01933, EC 1.2.1.-). Catalysed by dihydrolipoyl dehydrogenase: lpd; 2-oxoglutarate dehydrogenase E2 component (dihydrolipoamide succinyltransferase): sucB.
  Indole <=> L-Tryptophan. L-Serine + Indole <=> L-Tryptophan + H2O (R00674, EC 4.2.1.20). Catalysed by tryptophan synthase alpha chain: trpA; tryptophan synthase beta chain: trpB.
  L-Arginine <=> Agmatine. L-Arginine <=> Agmatine + CO2 (R00566, EC 4.1.1.19). Catalysed by arginine decarboxylase: speA (MFUM_0264).
  Agmatine <=> N-Carbamoylputrescine. Agmatine + H2O <=> N-Carbamoylputrescine + Ammonia (R01416, EC 3.5.3.12). Catalysed by agmatine deiminase: MFUM_1162.
  Prephenate <=> 3-(4-Hydroxyphenyl)pyruvate. Prephenate + NAD+ <=> 3-(4-Hydroxyphenyl)pyruvate + CO2 + NADH + H+ (R01728, EC 1.3.1.12). Catalysed by cyclohexadieny/prephenate dehydrogenase: MFUM_2244.
  Isocitrate <=> Oxalosuccinate. Isocitrate + NADP+ <=> Oxalosuccinate + NADPH + H+ (R01899, EC 1.1.1.42). Catalysed by isocitrate dehydrogenase: icd (MFUM_1135).
  Oxalosuccinate <=> 2-Oxoglutarate. Oxalosuccinate <=> 2-Oxoglutarate + CO2 (R00268, EC 1.1.1.42). Catalysed by isocitrate dehydrogenase: icd.
  (S)-Malate <=> Fumarate. (S)-Malate <=> Fumarate + H2O (R01082, EC 4.2.1.2). Catalysed by fumarate hydratase, class II: fumC (MFUM_1016).
  D-Glucose 1-phosphate <=> alpha-D-Glucose 6-phosphate (R00959, EC 5.4.2.2). Catalysed by phosphoglucomutase: manB (MFUM_0232).
  alpha-D-Glucose 6-phosphate <=> beta-D-Glucose 6-phosphate (R02739, EC 5.3.1.9). Catalysed by glucose-6-phosphate isomerase: pgi (MFUM_1211).
  beta-D-Glucose 6-phosphate <=> D-Glucono-1,5-lactone 6-phosphate. beta-D-Glucose 6-phosphate + NADP+ <=> D-Glucono-1,5-lactone 6-phosphate + NADPH + H+ (R02736, EC 1.1.1.363, 1.1.1.49). Catalysed by glucose-6-phosphate 1-dehydrogenase: zwf (MFUM_1786), zwf (MFUM_2185).
  D-Glucono-1,5-lactone 6-phosphate <=> 6-Phospho-D-gluconate. D-Glucono-1,5-lactone 6-phosphate + H2O <=> 6-Phospho-D-gluconate (R02035, EC 3.1.1.31). Catalysed by 6-phosphogluconolactonase: pgl (MFUM_1785).
  6-Phospho-D-gluconate <=> D-Ribulose 5-phosphate. 6-Phospho-D-gluconate + NADP+ <=> D-Ribulose 5-phosphate + CO2 + NADPH + H+ (R01528, EC 1.1.1.44). Catalysed by 6-phosphogluconate dehydrogenase: gndA (MFUM_2253).
  6-Phospho-D-gluconate <=> D-Ribulose 5-phosphate. 6-Phospho-D-gluconate + NAD+ <=> D-Ribulose 5-phosphate + CO2 + NADH + H+ (R10221, EC 1.1.1.343). Catalysed by 6-phosphogluconate dehydrogenase: gndA.
  beta-D-Glucose 6-phosphate <=> D-Glucono-1,5-lactone 6-phosphate. beta-D-Glucose 6-phosphate + NAD+ <=> D-Glucono-1,5-lactone 6-phosphate + NADH + H+ (R10907, EC 1.1.1.363). Catalysed by glucose-6-phosphate 1-dehydrogenase: zwf.
  alpha-D-Glucose 6-phosphate <=> beta-D-Fructose 6-phosphate (R02740, EC 5.3.1.9). Catalysed by glucose-6-phosphate isomerase: pgi.
  alpha-D-Glucose 6-phosphate <=> D-Fructose 6-phosphate (R13199, EC 5.3.1.9). Catalysed by glucose-6-phosphate isomerase: pgi.
  D-Glucose 1-phosphate <=> D-Glucose 6-phosphate (R08639, EC 5.4.2.2). Catalysed by phosphoglucomutase: manB.
  D-Glucose 6-phosphate <=> D-Glucose. ATP + D-Glucose <=> ADP + D-Glucose 6-phosphate (R00299, EC 2.7.1.2). Catalysed by glucokinase: glk (MFUM_0339).
  D-Glucose 6-phosphate <=> D-Fructose 6-phosphate (R00771, EC 5.3.1.9). Catalysed by glucose-6-phosphate isomerase: pgi.
  1D-myo-Inositol 3-phosphate <=> myo-Inositol. 1D-myo-Inositol 3-phosphate + H2O <=> myo-Inositol + Orthophosphate (R01187, EC 3.1.3.25). Catalysed by myo-inositol-1(or 4)-monophosphatase: suhB (MFUM_0118).
  Starch <=> D-Glucose 1-phosphate. Starch + Orthophosphate <=> Amylose + D-Glucose 1-phosphate (R02111, EC 2.4.1.1). Catalysed by glycogen phosphorylase: glgP (MFUM_0924), MFUM_1014, MFUM_2194; 4-alpha-glucanotransferase: MFUM_1138; 4-alpha-glucanotransferase: MFUM_0399, MFUM_1576.
  Starch <=> Maltose + Dextrin. Starch <=> Dextrin + Maltose (R02112, EC 3.2.1.1). Catalysed by maltose alpha-D-glucosyltransferase / alpha-amylase: MFUM_1219.
  Maltodextrin <=> Maltose. Maltodextrin + H2O <=> Maltose (R11262, EC 3.2.1.1). Catalysed by maltose alpha-D-glucosyltransferase / alpha-amylase: MFUM_1219.
  Succinate <=> Succinyl-CoA. ATP + Succinate + CoA <=> ADP + Orthophosphate + Succinyl-CoA (R00405, EC 6.2.1.5). Catalysed by succinyl-CoA synthetase alpha subunit: sucD (MFUM_1246); succinyl-CoA synthetase beta subunit: sucC (MFUM_1245).
  Succinate <=> Fumarate. Quinone + Succinate <=> Hydroquinone + Fumarate (R02164, EC 1.3.5.1). Catalysed by succinate dehydrogenase flavoprotein subunit: MFUM_2064; succinate dehydrogenase iron-sulfur subunit: MFUM_2063; succinate dehydrogenase cytochrome b subunit: MFUM_2065.
  Aminofructose 6-phosphate <=> Iminoerythrose 4-phosphate. Aminofructose 6-phosphate + D-Ribose 5-phosphate <=> Iminoerythrose 4-phosphate + Sedoheptulose 7-phosphate (R06590, EC 2.2.1.1). Catalysed by transketolase: tktB.
  AMP <=> ADP. ATP + AMP <=> 2 ADP (R00127, EC 2.7.4.3). Catalysed by adenylate kinase: adk (MFUM_1049).
  IMP <=> 1-(5'-Phosphoribosyl)-5-formamido-4-imidazolecarboxamide. IMP + H2O <=> 1-(5'-Phosphoribosyl)-5-formamido-4-imidazolecarboxamide (R01127, EC 3.5.4.10). Catalysed by phosphoribosylaminoimidazolecarboxamide formyltransferase / IMP cyclohydrolase: purH (MFUM_1340).
  IMP <=> Xanthosine 5'-phosphate. IMP + NAD+ + H2O <=> Xanthosine 5'-phosphate + NADH + H+ (R01130, EC 1.1.1.205). Catalysed by IMP dehydrogenase: guaB (MFUM_2202).
  Xanthosine 5'-phosphate <=> Xanthine. Xanthosine 5'-phosphate + Diphosphate <=> Xanthine + 5-Phospho-alpha-D-ribose 1-diphosphate (R02142, EC 2.4.2.8). Catalysed by hypoxanthine phosphoribosyltransferase: hpt (MFUM_0849).
  Sulfate <=> Adenylyl sulfate. ATP + Sulfate <=> Diphosphate + Adenylyl sulfate (R00529, EC 2.7.7.4). Catalysed by bifunctional enzyme CysN/CysC: MFUM_0525; sulfate adenylyltransferase subunit 2: cysD (MFUM_0526).
  Ethanol <=> Acetaldehyde. Ethanol + NAD+ <=> Acetaldehyde + NADH + H+ (R00754, EC 1.1.1.1). Catalysed by alcohol dehydrogenase, propanol-preferring: adhA (MFUM_0724), adhT (MFUM_2176).
  5-Phosphoribosylamine <=> 5-Phospho-alpha-D-ribose 1-diphosphate. 5-Phosphoribosylamine + Diphosphate + L-Glutamate <=> L-Glutamine + 5-Phospho-alpha-D-ribose 1-diphosphate + H2O (R01072, EC 2.4.2.14). Catalysed by amidophosphoribosyltransferase: purF (MFUM_1433).
  L-Leucine <=> 4-Methyl-2-oxopentanoate. L-Leucine + 2-Oxoglutarate <=> 4-Methyl-2-oxopentanoate + L-Glutamate (R01090, EC 2.6.1.42). Catalysed by branched-chain amino acid aminotransferase: ilvE.
  beta-D-Glucose <=> beta-D-Glucose 6-phosphate. ATP + beta-D-Glucose <=> ADP + beta-D-Glucose 6-phosphate (R01600, EC 2.7.1.2). Catalysed by glucokinase: glk.
  beta-D-Glucose <=> beta-D-Glucose 6-phosphate. Polyphosphate + beta-D-Glucose <=> Polyphosphate + beta-D-Glucose 6-phosphate (R02187, EC 2.7.1.63). Catalysed by polyphosphate glucokinase: MFUM_1268.
  Apo-[acyl-carrier protein] <=> Acyl-carrier protein. CoA + Apo-[acyl-carrier protein] <=> Adenosine 3',5'-bisphosphate + Acyl-carrier protein (R01625, EC 2.7.8.7). Catalysed by holo-[acyl-carrier protein] synthase: acpS (MFUM_1839).
  alpha-D-Glucose <=> alpha-D-Glucose 6-phosphate. ATP + alpha-D-Glucose <=> ADP + alpha-D-Glucose 6-phosphate (R01786, EC 2.7.1.2). Catalysed by glucokinase: glk.
  alpha-D-Glucose <=> alpha-D-Glucose 6-phosphate. Polyphosphate + alpha-D-Glucose <=> Polyphosphate + alpha-D-Glucose 6-phosphate (R02189, EC 2.7.1.63). Catalysed by polyphosphate glucokinase: MFUM_1268.
  N-Acetylornithine <=> N-Acetyl-L-glutamate 5-semialdehyde. N-Acetylornithine + 2-Oxoglutarate <=> N-Acetyl-L-glutamate 5-semialdehyde + L-Glutamate (R02283, EC 2.6.1.11). Catalysed by acetylornithine/N-succinyldiaminopimelate aminotransferase: argD (MFUM_0135).
  Prunasin <=> Mandelonitrile. Prunasin + H2O <=> Mandelonitrile + D-Glucose (R02558, EC 3.2.1.21). Catalysed by beta-glucosidase: bglX.
  Prunasin <=> Amygdalin. Prunasin + D-Glucose <=> Amygdalin + H2O (R02985, EC 3.2.1.21). Catalysed by beta-glucosidase: bglX.
  5-Phosphoribosylamine <=> 5'-Phosphoribosylglycinamide. ATP + 5-Phosphoribosylamine + Glycine <=> ADP + Orthophosphate + 5'-Phosphoribosylglycinamide (R04144, EC 6.3.4.13). Catalysed by phosphoribosylamine---glycine ligase: purD (MFUM_2022).
  5'-Phosphoribosylglycinamide <=> 5'-Phosphoribosyl-N-formylglycinamide. 10-Formyltetrahydrofolate + 5'-Phosphoribosylglycinamide <=> Tetrahydrofolate + 5'-Phosphoribosyl-N-formylglycinamide (R04325, EC 2.1.2.2). Catalysed by phosphoribosylglycinamide formyltransferase 1: purN (MFUM_1018).
  5'-Phosphoribosyl-N-formylglycinamide <=> 2-(Formamido)-N1-(5'-phosphoribosyl)acetamidine. ATP + 5'-Phosphoribosyl-N-formylglycinamide + L-Glutamine + H2O <=> ADP + Orthophosphate + 2-(Formamido)-N1-(5'-phosphoribosyl)acetamidine + L-Glutamate (R04463, EC 6.3.5.3). Catalysed by phosphoribosylformylglycinamidine synthase subunit PurS: purS (MFUM_0123); phosphoribosylformylglycinamidine synthase subunit PurQ / glutaminase: purQ; phosphoribosylformylglycinamidine synthase subunit PurL: purL (MFUM_1811).
  2-(Formamido)-N1-(5'-phosphoribosyl)acetamidine <=> Aminoimidazole ribotide. ATP + 2-(Formamido)-N1-(5'-phosphoribosyl)acetamidine <=> ADP + Orthophosphate + Aminoimidazole ribotide (R04208, EC 6.3.3.1). Catalysed by phosphoribosylformylglycinamidine cyclo-ligase: purM (MFUM_1434).
  Aminoimidazole ribotide <=> 5-Carboxyamino-1-(5-phospho-D-ribosyl)imidazole. ATP + Aminoimidazole ribotide + HCO3- <=> ADP + Orthophosphate + 5-Carboxyamino-1-(5-phospho-D-ribosyl)imidazole (R07404, EC 6.3.4.18). Catalysed by 5-(carboxyamino)imidazole ribonucleotide synthase: purK (MFUM_0326).
  5-Carboxyamino-1-(5-phospho-D-ribosyl)imidazole <=> 1-(5-Phospho-D-ribosyl)-5-amino-4-imidazolecarboxylate (R07405, EC 5.4.99.18). Catalysed by 5-(carboxyamino)imidazole ribonucleotide mutase: purE (MFUM_0325).
  1-(5-Phospho-D-ribosyl)-5-amino-4-imidazolecarboxylate <=> 1-(5'-Phosphoribosyl)-5-amino-4-(N-succinocarboxamide)-imidazole. ATP + 1-(5-Phospho-D-ribosyl)-5-amino-4-imidazolecarboxylate + L-Aspartate <=> ADP + Orthophosphate + 1-(5'-Phosphoribosyl)-5-amino-4-(N-succinocarboxamide)-imidazole (R04591, EC 6.3.2.6). Catalysed by phosphoribosylaminoimidazole-succinocarboxamide synthase: purC (MFUM_1682).
  1-(5'-Phosphoribosyl)-5-amino-4-(N-succinocarboxamide)-imidazole <=> 1-(5'-Phosphoribosyl)-5-amino-4-imidazolecarboxamide. 1-(5'-Phosphoribosyl)-5-amino-4-(N-succinocarboxamide)-imidazole <=> Fumarate + 1-(5'-Phosphoribosyl)-5-amino-4-imidazolecarboxamide (R04559, EC 4.3.2.2). Catalysed by adenylosuccinate lyase: purB (MFUM_0124).
  1-(5'-Phosphoribosyl)-5-amino-4-imidazolecarboxamide <=> 1-(5'-Phosphoribosyl)-5-formamido-4-imidazolecarboxamide. 10-Formyltetrahydrofolate + 1-(5'-Phosphoribosyl)-5-amino-4-imidazolecarboxamide <=> Tetrahydrofolate + 1-(5'-Phosphoribosyl)-5-formamido-4-imidazolecarboxamide (R04560, EC 2.1.2.3). Catalysed by phosphoribosylaminoimidazolecarboxamide formyltransferase / IMP cyclohydrolase: purH.
  2-Octaprenyl-6-methoxy-1,4-benzoquinone <=> 2-Octaprenyl-3-methyl-6-methoxy-1,4-benzoquinone. 2-Octaprenyl-6-methoxy-1,4-benzoquinone + S-Adenosyl-L-methionine <=> 2-Octaprenyl-3-methyl-6-methoxy-1,4-benzoquinone + S-Adenosyl-L-homocysteine (R04990). Catalysed by demethylmenaquinone methyltransferase / 2-methoxy-6-polyprenyl-1,4-benzoquinol methylase: menG.
  Diplopterol <=> Squalene. Squalene + H2O <=> Diplopterol (R07323, EC 4.2.1.129). Catalysed by squalene-hopene/tetraprenyl-beta-curcumene cyclase: sqhC (MFUM_0665).
  Enzyme N6-(dihydrolipoyl)lysine + NAD+ <=> Enzyme N6-(lipoyl)lysine + NADH + H+ (R07618, EC 1.8.1.4). Catalysed by dihydrolipoyl dehydrogenase: lpd.

[Other genes on the map]
  plsX (MFUM_1430): Phosphate acyltransferase [K03621; EC 2.3.1.274]
  MFUM_1161: N-carbamoylputrescine amidase [K12251; EC 3.5.1.53]

[Modules complete in this genome]
  Lysine biosynthesis, DAP aminotransferase pathway, aspartate => lysine (M00527)
  Valine/isoleucine biosynthesis, pyruvate => valine / 2-oxobutanoate => isoleucine (M00019)
  Cysteine biosynthesis, serine => cysteine (M00021)
  Shikimate pathway, phosphoenolpyruvate + erythrose-4P => chorismate (M00022)
  Tryptophan biosynthesis, chorismate => tryptophan (M00023)
  Glyoxylate cycle (M00012)
  Threonine biosynthesis, aspartate => homoserine => threonine (M00018)
  Trehalose biosynthesis, D-glucose-1P => trehalose (M00565)
  Leucine biosynthesis, 2-oxoisovalerate => 2-oxoisocaproate (M00432)
